Terpenoid backbone biosynthesis in Eggerthella sp. YY7918
Subsystem of AGORA 1.03 Eggerthella sp. YY7918, a genome-scale metabolic model of Eggerthella sp. YY7918. It holds 16 reactions and 9 genes.

reaction | equation | compartment | EC | gene rule | PMID
DXPS: 1-deoxy-D-xylulose 5-phosphate synthase | Glyceraldehyde 3-phosphate + H+ + pyruvate -> CO2 + 1-deoxy-D-xylulose 5-phosphate | cytosol | 2.2.1.7 | 502558.6.peg.545 or 502558.6.peg.759 | -
DXPRIr: 1-deoxy-D-xylulose reductoisomerase, reversible | 1-deoxy-D-xylulose 5-phosphate + H+ + NADPH <-> 2-C-methyl-D-erythritol 4-phosphate + NADP+ | cytosol | - | 502558.6.peg.622 | -
MEPCT: 2-C-methyl-D-erythritol 4-phosphate cytidylyltransferase | 2-C-methyl-D-erythritol 4-phosphate + CTP + H+ -> 4-(cytidine 5-diphospho)-2-C-methyl-D-erythritol + Diphosphate | cytosol | 2.7.7.60 | 502558.6.peg.730 | -
CDPMEK: 4-(cytidine 5-diphospho)-2-C-methyl-D-erythritol kinase | 4-(cytidine 5-diphospho)-2-C-methyl-D-erythritol + ATP -> 2-phospho-4-(cytidine 5-diphospho)-2-C-methyl-D-erythritol + ADP + H+ | cytosol | 2.7.1.148 | 502558.6.peg.2544 | -
MECDPS: 2-C-methyl-D-erythritol 2,4-cyclodiphosphate synthase | 2-phospho-4-(cytidine 5-diphospho)-2-C-methyl-D-erythritol -> 2-C-methyl-D-erythritol 2,4-cyclodiphosphate + CMP | cytosol | 4.6.1.12 | 502558.6.peg.732 | -
MECDPDH2: 2C-methyl-D-erythritol 2,4 cyclodiphosphate dehydratase | 2-C-methyl-D-erythritol 2,4-cyclodiphosphate + NADH -> 1-hydroxy-2-methyl-2-(E)-butenyl 4-diphosphate + H2O + NAD+ | cytosol | - | 502558.6.peg.634 | -
DMPPS: 1-hydroxy-2-methyl-2-(E)-butenyl 4-diphosphate reductase (dmpp) | 1-hydroxy-2-methyl-2-(E)-butenyl 4-diphosphate + H+ + NADH -> Dimethylallyl diphosphate + H2O + NAD+ | cytosol | 1.17.1.2 | 502558.6.peg.1675 | -
DMPPS2r: 4-hydroxy-3-methylbut-2-enyl diphosphate reductase (NADP), reversible | 1-hydroxy-2-methyl-2-(E)-butenyl 4-diphosphate + H+ + NADPH <-> Dimethylallyl diphosphate + H2O + NADP+ | cytosol | - | 502558.6.peg.1675 | -
IPDPS: 1-hydroxy-2-methyl-2-(E)-butenyl 4-diphosphate reductase (ipdp) | 1-hydroxy-2-methyl-2-(E)-butenyl 4-diphosphate + H+ + NADH -> H2O + Isopentenyl diphosphate + NAD+ | cytosol | 1.17.1.2 | 502558.6.peg.1675 | -
HETT: all-trans-Heptaprenyltransferase | all-trans-Heptaprenyl diphosphate + Isopentenyl diphosphate -> all-trans-Octaprenyl diphosphate + Diphosphate | cytosol | - | - | -
HEXTT: trans-hexaprenyltranstransferase | all-trans-Hexaprenyl diphosphate + Isopentenyl diphosphate -> all-trans-Heptaprenyl diphosphate + Diphosphate | cytosol | 2.5.1.- | - | -
IPFPHS: Hexaprenyl-pyrophosphate-synthase | Farnesyl diphosphate + 3 Isopentenyl diphosphate -> all-trans-Hexaprenyl diphosphate + 3 Diphosphate | cytosol | - | - | -
IPDPS2: isopentenyl-diphosphateNAD(P)+ oxidoreductase | 1-hydroxy-2-methyl-2-(E)-butenyl 4-diphosphate + H+ + NADPH -> H2O + Isopentenyl diphosphate + NADP+ | cytosol | - | 502558.6.peg.1675 | -
GGT: geranylgeranyltransferase | 2 2-trans,6-trans,10-trans-geranylgeranyl diphosphate(3-) <-> Prephytoene diphosphate + Diphosphate | cytosol | - | 502558.6.peg.379 | -
PPHTDK: geranylgeranyltransferase | Prephytoene diphosphate <-> Phytoene + Diphosphate | cytosol | - | 502558.6.peg.379 | -
PPHTDT: geranylgeranyltransferase | Prephytoene diphosphate <-> 15-cis-Phytoene + Diphosphate | cytosol | - | 502558.6.peg.379 | -

Genes: 502558.6.peg.2544, 502558.6.peg.1675, 502558.6.peg.622, 502558.6.peg.545, 502558.6.peg.759, 502558.6.peg.379, 502558.6.peg.634, 502558.6.peg.732, 502558.6.peg.730